Gut microbiome atlas model msp_0080: Primary bile acid biosynthesis
Organism: Prevotellamassilia timonensis (metagenomic species pangenome msp_0080)
5 reactions.
The model file names no subsystems; reactions are grouped by the subsystem or pathway that their identifiers have in BiGG, VMH, KEGG or MetaCyc, so a group may be only a fragment of its pathway.

1. Taurocholate amidohydrolase, EC 3.5.1.24
   H2O + Taurocholate <-> Taurine + Cholate  (cytosol)

2. chenodeoxycholoyltaurine amidohydrolase, EC 3.5.1.24, 3.5.1.74
   H2O + Taurochenodeoxycholate <-> Taurine + Chenodiol  (cytosol)

3. Glycochenodeoxycholate amidohydrolase, EC 3.5.1.24
   H2O + Glycochenodeoxycholate <-> Glycine + Chenodiol  (cytosol)

4. Glycocholate amidohydrolase, EC 3.5.1.24
   H2O + Glycocholate <-> Glycine + Cholate  (cytosol)

5. 3alpha,7alpha-dihydroxy-5beta-cholestanate,NADPH:oxygenoxidoreductase (26-hydroxylating), EC 1.14.13.15
   NADPH + O2 + H+ + 3alpha,7alpha-Dihydroxy-5beta-cholestan-26-al <-> H2O + NADP + 3alpha,7alpha-Dihydroxy-5beta-cholestanate  (cytosol)